Cardiolipin Biosynthesis CL(20:2(11Z,14Z)/16:0/22:5(7Z,10Z,13Z,16Z,19Z)/20:5(5Z,8Z,11Z,14Z,17Z)) (SMP0220788)

Organism: Homo sapiens
Category: Metabolite Pathway / Metabolic

Summary
Cardiolipin (CL) is an important component of the inner mitochondrial membrane where it constitutes about 20% of the total lipid composition. It is essential for the optimal function of numerous enzymes that are involved in mitochondrial energy metabolism (Wikipedia). Cardiolipin biosynthesis occurs mainly in the mitochondria, but there also exists an alternative synthesis route for CDP-diacylglycerol that takes place in the endoplasmic reticulum. This second route may supplement this pathway. All membrane-localized enzymes are coloured dark green in the image. First, dihydroxyacetone phosphate (or glycerone phosphate) from glycolysis is used by the cytosolic enzyme glycerol-3-phosphate dehydrogenase [NAD(+)] to synthesize sn-glycerol 3-phosphate. Second, the mitochondrial outer membrane enzyme glycerol-3-phosphate acyltransferase esterifies an acyl-group to the sn-1 position of sn-glycerol 3-phosphate to form 1-acyl-sn-glycerol 3-phosphate (lysophosphatidic acid or LPA). Third, the enzyme 1-acyl-sn-glycerol-3-phosphate acyltransferase converts LPA into phosphatidic acid (PA or 1,2-diacyl-sn-glycerol 3-phosphate) by esterifying an acyl-group to the sn-2 position of the glycerol backbone. PA is then transferred to the inner mitochondrial membrane to continue cardiolipin synthesis. Fourth, magnesium-dependent phosphatidate cytidylyltransferase catalyzes the conversion of PA into CDP-diacylglycerol. Fifth, CDP-diacylglycerol--glycerol-3-phosphate 3-phosphatidyltransferase synthesizes phosphatidylglycerophosphate (PGP). Sixth, phosphatidylglycerophosphatase and protein-tyrosine phosphatase dephosphorylates PGP to form phosphatidylglycerol (PG). Last, cardiolipin synthase catalyzes the synthesis of cardiolipin by transferring a phosphatidyl group from a second CDP-diacylglycerol to PG. It requires a divalent metal cation cofactor.

Metabolites
Coenzyme A; Cytidine monophosphate; Cytidine triphosphate; Dihydroxyacetone phosphate; Eicosadienoyl-CoA; Glycerol 3-phosphate; Hydrogen Ion; LysoPA(20:2(11Z,14Z)/0:0); NAD; NADH; PA(20:2(11Z,14Z)/16:0); PG(16:0/16:0); Phosphate; Pyrophosphate; Water

References
PMID 16678169, PMID 21173190, PMID 22409430, PMID 16460752, PMID 24549054, PMID 7772607, PMID 14702039, PMID 17974005